837.83 (emmamglass/PATHGENN): Nitrogen metabolism
Organism: Porphyromonas gingivalis
5 reactions and 10 genes.
The model file names no subsystems; reactions are grouped by the subsystem or pathway that their identifiers have in BiGG, VMH, KEGG or MetaCyc, so a group may be only a fragment of its pathway.
Identifiers like pgi:PG_0893 are KEGG genes, often of other species, which seem to stand in for this genome's matching genes.

reaction | equation | compartment | EC | gene rule | PMID
Hydroxylamine Reductase (Nadh) | Hydroxylamine + NADH + 2 H+ => NH3 + H2O + NAD | cytosol | 1.7.1.10, 1.7.99.1 | pgi:PG_0893 | -
reduced ferredoxin:dinitrogen oxidoreductase (ATP-hydrolysing) | N2 + 8 Reducedferredoxin + 16 H2O + 16 ATP <=> 8 Oxidizedferredoxin + H2 + 16 ADP + 16 Phosphate + 2 NH3 + 6 H+ | cytosol | 1.18.6.1 | rto:RTO_03610 or mae:Maeo_0506 | -
ammonia:ferricytochrome-c oxidoreductase | 6 Cytochrome c3+ + 2 H2O + NH3 <=> 6 Cytochrome c2+ + 7 H+ + Nitrite | cytosol | 1.7.2.2 | pgi:PG_1820 or pgi:PG_1821 | -
ammonium-hydroxide:NADP+ oxidoreductase | Nitrite + 3 NADH + 4 H+ => NH4OH + H2O + 3 NAD | cytosol | 1.7.1.4 | drt:Dret_1495 or esg:EsVE80_05020 | -
ATP:carbamate phosphotransferase | Carbamate + ATP <=> ADP + Carbamoylphosphate | cytosol | 2.7.2.2 | haxi:HAALTHF_04080n or pgi:PG_0529 or pgi:PG_0530 | -